AGORA2 Staphylococcus aureus M1007: Terpenoid backbone biosynthesis
Organism: Staphylococcus aureus M1007
7 reactions and 5 genes.

1. geranylgeranyltranstransferase (GGTT), EC 2.5.1.81
   2-trans,6-trans,10-trans-geranylgeranyl diphosphate(3-) + Isopentenyl diphosphate => all-trans-Pentaprenyl diphosphate + Diphosphate  (cytosol)
   Genes: U51_RS14230 or U51_RS14240

2. trans-pentaprenyltranstransferase (PPTT), EC 2.5.1.90
   Isopentenyl diphosphate + all-trans-Pentaprenyl diphosphate => all-trans-Hexaprenyl diphosphate + Diphosphate  (cytosol)
   Genes: U51_RS14230 or U51_RS14240

3. trans-hexaprenyltranstransferase (HEXTT), EC 2.5.1.30
   all-trans-Hexaprenyl diphosphate + Isopentenyl diphosphate => all-trans-Heptaprenyl diphosphate + Diphosphate  (cytosol)
   Genes: U51_RS14240 and U51_RS14230

4. all-trans-Heptaprenyltransferase (HETT), EC 2.5.1.90
   all-trans-Heptaprenyl diphosphate + Isopentenyl diphosphate => all-trans-Octaprenyl diphosphate + Diphosphate  (cytosol)

5. 2-C-methyl-D-erythritol 4-phosphate cytidylyltransferase (MEPCT), EC 2.7.7.60
   2-C-methyl-D-erythritol 4-phosphate + CTP + H+ => 4-(cytidine 5-diphospho)-2-C-methyl-D-erythritol + Diphosphate  (cytosol)
   Genes: U51_RS07515 or U51_RS07495

6. 4-(cytidine 5-diphospho)-2-C-methyl-D-erythritol kinase (CDPMEK), EC 2.7.1.148
   4-(cytidine 5-diphospho)-2-C-methyl-D-erythritol + ATP => 2-phospho-4-(cytidine 5-diphospho)-2-C-methyl-D-erythritol + ADP + H+  (cytosol)
   Genes: U51_RS08875

7. prenyl transferase (PREN), EC 2.5.1.30
   Farnesyl diphosphate + 4 Isopentenyl diphosphate => all-trans-Heptaprenyl diphosphate + 4 Diphosphate  (cytosol)

Genes: U51_RS08875, U51_RS14230, U51_RS14240, U51_RS07515, U51_RS07495